Pathway: Lipoic acid metabolism - Brucella melitensis bv. 3 Ether
KEGG pathway bmee00785
Organism: Brucella melitensis bv. 3 Ether (Prokaryotes > Bacteria > Alphaproteobacteria > Brucella)
The steps and any description are KEGG's general ones. This genome's genes are matched to them by orthology.
Class: Metabolism > Metabolism of cofactors and vitamins

[Pyruvate oxidation, pyruvate => acetyl-CoA (module M00307, complete in this genome)]
(1) Pyruvate + Thiamin diphosphate => 2-(alpha-Hydroxyethyl)thiamine diphosphate. Pyruvate + Thiamin diphosphate <=> 2-(alpha-Hydroxyethyl)thiamine diphosphate + CO2 (R00014, EC 1.2.4.1). Catalysed by pyruvate dehydrogenase E1 component subunit alpha: pdhA (DK62_294); pyruvate dehydrogenase E1 component subunit beta: DK62_295.
(2) 2-(alpha-Hydroxyethyl)thiamine diphosphate + Enzyme N6-(lipoyl)lysine <=> [Dihydrolipoyllysine-residue acetyltransferase] S-acetyldihydrolipoyllysine + Thiamin diphosphate (R03270, EC 1.2.4.1). Catalysed by pyruvate dehydrogenase E1 component subunit alpha: pdhA; pyruvate dehydrogenase E1 component subunit beta: DK62_295.
(3) [Dihydrolipoyllysine-residue acetyltransferase] S-acetyldihydrolipoyllysine => Acetyl-CoA + Enzyme N6-(dihydrolipoyl)lysine. Acetyl-CoA + Enzyme N6-(dihydrolipoyl)lysine <=> CoA + [Dihydrolipoyllysine-residue acetyltransferase] S-acetyldihydrolipoyllysine (R02569, EC 2.3.1.12). Catalysed by pyruvate dehydrogenase E2 component (dihydrolipoyllysine-residue acetyltransferase): DK62_2214, DK62_296.
- Alternative to steps 1-3: Pyruvate => Acetyl-CoA. Pyruvate + CoA + NAD+ <=> Acetyl-CoA + CO2 + NADH + H+ (R00209, EC 1.2.1.104). Catalysed by pyruvate dehydrogenase E1 component subunit alpha: pdhA; pyruvate dehydrogenase E1 component subunit beta: DK62_295; dihydrolipoyl dehydrogenase: lpdA (DK62_1654), lpdA (DK62_2904), lpdA (DK62_297); pyruvate dehydrogenase E2 component (dihydrolipoyllysine-residue acetyltransferase): DK62_2214, DK62_296.
(4) Enzyme N6-(dihydrolipoyl)lysine <=> Enzyme N6-(lipoyl)lysine. Enzyme N6-(dihydrolipoyl)lysine + NAD+ <=> Enzyme N6-(lipoyl)lysine + NADH + H+ (R07618, EC 1.8.1.4). Catalysed by dihydrolipoyl dehydrogenase: lpdA.

[Lipoic acid biosynthesis, plants and bacteria, octanoyl-ACP => dihydrolipoyl-E2/H (module M00881, complete in this genome)]
(1) Octanoyl-[acp] => [Lipoyl-carrier protein E2]-N6-octanoyl-L-lysine. Octanoyl-[acp] + Lipoyl-carrier protein E2 <=> [Lipoyl-carrier protein E2]-N6-octanoyl-L-lysine + Acyl-carrier protein (R12427, EC 2.3.1.181). Catalysed by lipoyl(octanoyl) transferase: lipB (DK62_2843).
(2) [Lipoyl-carrier protein E2]-N6-octanoyl-L-lysine => Enzyme N6-(dihydrolipoyl)lysine. [Lipoyl-carrier protein E2]-N6-octanoyl-L-lysine + [Fe-S] cluster scaffold protein carrying a [4Fe-4S]2+ cluster + 2 S-Adenosyl-L-methionine + 2 Reduced [2Fe-2S] ferredoxin + 8 H+ <=> Enzyme N6-(dihydrolipoyl)lysine + [Fe-S] cluster scaffold protein + 2 Hydrogen sulfide + 4 Fe2+ + 2 L-Methionine + 2 5'-Deoxyadenosine + 2 Oxidized [2Fe-2S] ferredoxin (R12423, EC 2.8.1.8). Catalysed by lipoyl synthase: lipA (DK62_298).
(3) From the substrate of step 1: Octanoyl-[acp] => [Glycine cleavage system H]-N6-octanoyl-L-lysine. Octanoyl-[acp] + Glycine cleavage system H <=> [Glycine cleavage system H]-N6-octanoyl-L-lysine + Acyl-carrier protein (R12428, EC 2.3.1.181). Catalysed by lipoyl(octanoyl) transferase: lipB.
(4) [Glycine cleavage system H]-N6-octanoyl-L-lysine => Dihydrolipoylprotein. [Glycine cleavage system H]-N6-octanoyl-L-lysine + [Fe-S] cluster scaffold protein carrying a [4Fe-4S]2+ cluster + 2 S-Adenosyl-L-methionine + 2 Reduced [2Fe-2S] ferredoxin + 8 H+ <=> Dihydrolipoylprotein + [Fe-S] cluster scaffold protein + 2 Hydrogen sulfide + 4 Fe2+ + 2 L-Methionine + 2 5'-Deoxyadenosine + 2 Oxidized [2Fe-2S] ferredoxin (R12424, EC 2.8.1.8). Catalysed by lipoyl synthase: lipA.

[Glycine cleavage system (module M00621, complete in this genome)]
(1) Glycine + Lipoylprotein <=> [Protein]-S8-aminomethyldihydrolipoyllysine + CO2 (R03425, EC 1.4.4.2). Catalysed by glycine cleavage system P protein (glycine dehydrogenase): gcvP (DK62_2717).
(2) [Protein]-S8-aminomethyldihydrolipoyllysine + Tetrahydrofolate <=> Dihydrolipoylprotein + 5,10-Methylenetetrahydrofolate + Ammonia (R04125, EC 2.1.2.10). Catalysed by glycine cleavage system T protein (aminomethyltransferase): gcvT (DK62_2715).
(3) Dihydrolipoylprotein <=> Lipoylprotein. Dihydrolipoylprotein + NAD+ <=> Lipoylprotein + NADH + H+ (R03815, EC 1.8.1.4). Catalysed by dihydrolipoyl dehydrogenase: lpdA.
(4) From the substrate of step 2: Glycine + Tetrahydrofolate => Ammonia + 5,10-Methylenetetrahydrofolate. Glycine + Tetrahydrofolate + NAD+ <=> 5,10-Methylenetetrahydrofolate + Ammonia + CO2 + NADH + H+ (R01221, EC 1.4.1.27). Catalysed by glycine cleavage system P protein (glycine dehydrogenase): gcvP; dihydrolipoyl dehydrogenase: lpdA; glycine cleavage system T protein (aminomethyltransferase): gcvT; glycine cleavage system H protein: gcvH (DK62_2716).

[Further reactions]
- Links Enzyme N6-(dihydrolipoyl)lysine + 2-Methylpropanoyl-CoA and [Dihydrolipoyllysine-residue (2-methylpropanoyl)transferase] S-(2-methylpropanoyl)dihydrolipoyllysine. 2-Methylpropanoyl-CoA + Enzyme N6-(dihydrolipoyl)lysine <=> CoA + [Dihydrolipoyllysine-residue (2-methylpropanoyl)transferase] S-(2-methylpropanoyl)dihydrolipoyllysine (R02662, EC 2.3.1.168). Catalysed by 2-oxoisovalerate dehydrogenase E2 component (dihydrolipoyl transacylase): bkdB (DK62_2906).
- Links Enzyme N6-(dihydrolipoyl)lysine + (S)-2-Methylbutanoyl-CoA and [Dihydrolipoyllysine-residue (2-methylpropanoyl)transferase] S-(2-methylbutanoyl)dihydrolipoyllysine. (S)-2-Methylbutanoyl-CoA + Enzyme N6-(dihydrolipoyl)lysine <=> CoA + [Dihydrolipoyllysine-residue (2-methylpropanoyl)transferase] S-(2-methylbutanoyl)dihydrolipoyllysine (R03174, EC 2.3.1.168). Catalysed by 2-oxoisovalerate dehydrogenase E2 component (dihydrolipoyl transacylase): bkdB.
- Links Enzyme N6-(dihydrolipoyl)lysine + 3-Methylbutanoyl-CoA and [Dihydrolipoyllysine-residue (2-methylpropanoyl)transferase] S-(3-methylbutanoyl)dihydrolipoyllysine. 3-Methylbutanoyl-CoA + Enzyme N6-(dihydrolipoyl)lysine <=> CoA + [Dihydrolipoyllysine-residue (2-methylpropanoyl)transferase] S-(3-methylbutanoyl)dihydrolipoyllysine (R04097, EC 2.3.1.168). Catalysed by 2-oxoisovalerate dehydrogenase E2 component (dihydrolipoyl transacylase): bkdB.
- 2-Oxoglutarate + Thiamin diphosphate => 3-Carboxy-1-hydroxypropyl-ThPP. 2-Oxoglutarate + Thiamin diphosphate <=> 3-Carboxy-1-hydroxypropyl-ThPP + CO2 (R00621, EC 1.2.4.2). Catalysed by 2-oxoglutarate dehydrogenase E1 component: sucA (DK62_1649).
- 3-Carboxy-1-hydroxypropyl-ThPP + Enzyme N6-(lipoyl)lysine <=> [Dihydrolipoyllysine-residue succinyltransferase] S-succinyldihydrolipoyllysine + Thiamin diphosphate (R03316, EC 1.2.4.2). Catalysed by 2-oxoglutarate dehydrogenase E1 component: sucA.
- Links Thiamin diphosphate + 3-Methyl-2-oxobutanoic acid and 2-Methyl-1-hydroxypropyl-ThPP. 3-Methyl-2-oxobutanoic acid + Thiamin diphosphate <=> 2-Methyl-1-hydroxypropyl-ThPP + CO2 (R07599, EC 1.2.4.4). Catalysed by 2-oxoisovalerate dehydrogenase E1 component subunit alpha: bkdA1 (DK62_2908); 2-oxoisovalerate dehydrogenase E1 component subunit beta: bkdA2 (DK62_2907); 2-oxoisovalerate dehydrogenase E1 component: DK62_2215, DK62_2372.
- Links 2-Methyl-1-hydroxypropyl-ThPP + Enzyme N6-(lipoyl)lysine and Thiamin diphosphate + [Dihydrolipoyllysine-residue (2-methylpropanoyl)transferase] S-(2-methylpropanoyl)dihydrolipoyllysine. 2-Methyl-1-hydroxypropyl-ThPP + Enzyme N6-(lipoyl)lysine <=> [Dihydrolipoyllysine-residue (2-methylpropanoyl)transferase] S-(2-methylpropanoyl)dihydrolipoyllysine + Thiamin diphosphate (R07600, EC 1.2.4.4). Catalysed by 2-oxoisovalerate dehydrogenase E1 component subunit alpha: bkdA1; 2-oxoisovalerate dehydrogenase E1 component subunit beta: bkdA2; 2-oxoisovalerate dehydrogenase E1 component: DK62_2215, DK62_2372.
- Links Thiamin diphosphate + 4-Methyl-2-oxopentanoate and 3-Methyl-1-hydroxybutyl-ThPP. 4-Methyl-2-oxopentanoate + Thiamin diphosphate <=> 3-Methyl-1-hydroxybutyl-ThPP + CO2 (R07601, EC 1.2.4.4). Catalysed by 2-oxoisovalerate dehydrogenase E1 component subunit alpha: bkdA1; 2-oxoisovalerate dehydrogenase E1 component subunit beta: bkdA2; 2-oxoisovalerate dehydrogenase E1 component: DK62_2215, DK62_2372.
- Links 3-Methyl-1-hydroxybutyl-ThPP + Enzyme N6-(lipoyl)lysine and Thiamin diphosphate + [Dihydrolipoyllysine-residue (2-methylpropanoyl)transferase] S-(3-methylbutanoyl)dihydrolipoyllysine. 3-Methyl-1-hydroxybutyl-ThPP + Enzyme N6-(lipoyl)lysine <=> [Dihydrolipoyllysine-residue (2-methylpropanoyl)transferase] S-(3-methylbutanoyl)dihydrolipoyllysine + Thiamin diphosphate (R07602, EC 1.2.4.4). Catalysed by 2-oxoisovalerate dehydrogenase E1 component subunit alpha: bkdA1; 2-oxoisovalerate dehydrogenase E1 component subunit beta: bkdA2; 2-oxoisovalerate dehydrogenase E1 component: DK62_2215, DK62_2372.
- Links Thiamin diphosphate + (S)-3-Methyl-2-oxopentanoic acid and 2-Methyl-1-hydroxybutyl-ThPP. (S)-3-Methyl-2-oxopentanoic acid + Thiamin diphosphate <=> 2-Methyl-1-hydroxybutyl-ThPP + CO2 (R07603, EC 1.2.4.4). Catalysed by 2-oxoisovalerate dehydrogenase E1 component subunit alpha: bkdA1; 2-oxoisovalerate dehydrogenase E1 component subunit beta: bkdA2; 2-oxoisovalerate dehydrogenase E1 component: DK62_2215, DK62_2372.
- Links 2-Methyl-1-hydroxybutyl-ThPP + Enzyme N6-(lipoyl)lysine and Thiamin diphosphate + [Dihydrolipoyllysine-residue (2-methylpropanoyl)transferase] S-(2-methylbutanoyl)dihydrolipoyllysine. 2-Methyl-1-hydroxybutyl-ThPP + Enzyme N6-(lipoyl)lysine <=> [Dihydrolipoyllysine-residue (2-methylpropanoyl)transferase] S-(2-methylbutanoyl)dihydrolipoyllysine + Thiamin diphosphate (R07604, EC 1.2.4.4). Catalysed by 2-oxoisovalerate dehydrogenase E1 component subunit alpha: bkdA1; 2-oxoisovalerate dehydrogenase E1 component subunit beta: bkdA2; 2-oxoisovalerate dehydrogenase E1 component: DK62_2215, DK62_2372.
- [Dihydrolipoyllysine-residue succinyltransferase] S-glutaryldihydrolipoyllysine => Enzyme N6-(dihydrolipoyl)lysine + Glutaryl-CoA. Glutaryl-CoA + Enzyme N6-(dihydrolipoyl)lysine <=> CoA + [Dihydrolipoyllysine-residue succinyltransferase] S-glutaryldihydrolipoyllysine (R02571, EC 2.3.1.61). Catalysed by 2-oxoglutarate dehydrogenase E2 component (dihydrolipoamide succinyltransferase): sucB (DK62_1650).
- [Dihydrolipoyllysine-residue succinyltransferase] S-succinyldihydrolipoyllysine => Succinyl-CoA + Enzyme N6-(dihydrolipoyl)lysine. Succinyl-CoA + Enzyme N6-(dihydrolipoyl)lysine <=> CoA + [Dihydrolipoyllysine-residue succinyltransferase] S-succinyldihydrolipoyllysine (R02570, EC 2.3.1.61). Catalysed by 2-oxoglutarate dehydrogenase E2 component (dihydrolipoamide succinyltransferase): sucB.

[Modules complete in this genome]
- Glycine cleavage system (M00621)
- Pyruvate oxidation, pyruvate => acetyl-CoA (M00307)
- Lipoic acid biosynthesis, plants and bacteria, octanoyl-ACP => dihydrolipoyl-E2/H (M00881)
